One subsystem of AGORA 1.03 Lactobacillus iners DSM 13335, a genome-scale metabolic model of Lactobacillus iners DSM 13335: 8 reactions and 9 genes.

reaction | equation | compartment | EC | gene rule | PMID
Fucokinase | ATP + L-fucose => ADP + L-Fucose 1-phosphate + H+ | cytosol | 2.7.1.52 | g.2008.peg.1058 or g.2008.peg.1153 | -
Mannose-6-Phosphate Isomerase | D-Mannose 6-phosphate <=> D-Fructose 6-phosphate | cytosol | 5.3.1.8 | g.2008.peg.755 | -
D-Fructose-6-phosphate D-erythrose-4-phosphate-lyase | D-Fructose 6-phosphate + phosphate => Acetyl phosphate + D-Erythrose 4-phosphate + H2O | cytosol | - | g.2008.peg.589 | -
UTP:D-Fructose-6-Phosphate 1-Phosphotransferase | D-Fructose 6-phosphate + UTP => D-Fructose 1,6-bisphosphate + H+ + UDP | cytosol | - | g.2008.peg.703 or g.2008.peg.952 | -
Rhamnulose-1-phosphate aldolase | L-Rhamnulose 1-phosphate <=> Dihydroxyacetone phosphate + (S)-lactaldehyde | cytosol | 4.1.2.19 | g.2008.peg.589 | -
D-Fructose 1-Phosphate D-Glyceraldehyde-3-Phosphate-Lyase | D-Fructose 1-phosphate <=> Dihydroxyacetone phosphate + D-Glyceraldehyde | cytosol | 4.1.2.13 | g.2008.peg.193 | -
xylose isomerase | D-glucose <=> D-Fructose | cytosol | 5.3.1.5 | g.2008.peg.489 | -
Ketohexokinase | ATP + D-Fructose => ADP + D-Fructose 1-phosphate + H+ | cytosol | 2.7.1.3 | g.2008.peg.1079 | -

Subsystem: Fructose and mannose metabolism